One subsystem of EMBL GEMs Collinsella massiliensis GD3, a genome-scale metabolic model of Collinsella massiliensis GD3: 4 reactions and 7 genes.
The model file names no subsystems; reactions are grouped by the subsystem or pathway that their identifiers have in BiGG, VMH, KEGG or MetaCyc, so a group may be only a fragment of its pathway.

reaction | equation | compartment | EC | gene rule | PMID
Alanine racemase | L-Alanine <=> D-Alanine | cytosol | 5.1.1.1 | WP_019239454.1 | -
L-alanine transaminase | 2-Oxoglutarate + L-Alanine <=> L-Glutamate + Pyruvate | cytosol | 2.6.1.2 | WP_019239029.1 or WP_019247111.1 | -
Aspartate transaminase | 2-Oxoglutarate + L-Aspartate <=> L-Glutamate + Oxaloacetate | cytosol | 2.6.1.1 | WP_019239029.1 or WP_019239283.1 or WP_019239304.1 or WP_019240178.1 or WP_019247111.1 | -
L-asparaginase | L-Asparagine + H2O => L-Aspartate + Ammonium | cytosol | 3.5.1.38 | WP_019239093.1 | -

Genes: WP_019239454.1, WP_019239029.1, WP_019247111.1, WP_019239093.1, WP_019239283.1, WP_019239304.1, WP_019240178.1

Subsystem: Alanine and Aspartate Metabolism